264636.0 (lanl/friendlyNets): Pyrimidine metabolism
Organism: Acholeplasma hippikon
52 reactions and 27 genes.
The model file names no subsystems; reactions are grouped by the subsystem or pathway that their identifiers have in BiGG, VMH, KEGG or MetaCyc, so a group may be only a fragment of its pathway.

- ATP + CMP + H+ <-> ADP + CDP in the cytosol. ATP:CMP phosphotransferase (EC 2.7.4.14, 2.7.4.25), encoded by VEU82564.1.
- CDP + trdrd -> H2O + dCDP + trdox in the cytosol. 2'-Deoxycytidine diphosphate:oxidized-thioredoxin 2'-oxidoreductase (EC 1.17.4.1), encoded by VEU83130.1 and VEU83128.1 and VEU83129.1.
- dCMP + ATP + H+ <-> dCDP + ADP in the cytosol. ATP:dCMP phosphotransferase (EC 2.7.4.14, 2.7.4.25), encoded by VEU82564.1.
- dCTP + Cytidine <-> CMP + H+ + dCDP in the cytosol. dCTP:cytidine 5'-phosphotransferase (EC 2.7.1.48), encoded by VEU82616.1 or VEU83221.1.
- Uridine + dCTP <-> H+ + UMP + dCDP in the cytosol. dCTP:uridine 5'-phosphotransferase (EC 2.7.1.48), encoded by VEU82616.1 or VEU83221.1.
- dATP + Uridine <-> UMP + dADP + H+ in the cytosol. dATP:uridine 5'-phosphotransferase (EC 2.7.1.48), encoded by VEU82616.1 or VEU83221.1.
- H2O + UMP -> Phosphate + Uridine in the cytosol. Uridine 5'-monophosphate phosphohydrolase (EC 3.1.3.5), encoded by VEU82484.1 or VEU82383.1 or VEU83225.1.
- TTP + Uridine -> dTDP + H+ + UMP in the cytosol. dTTP:uridine 5'-phosphotransferase (EC 2.7.1.48), encoded by VEU82616.1 or VEU83221.1.
- dGTP + Uridine <-> H+ + UMP + dGDP in the cytosol. dGTP:uridine 5'-phosphotransferase (EC 2.7.1.48), encoded by VEU82616.1 or VEU83221.1.
- ATP + H+ + UMP <-> ADP + UDP in the cytosol. ATP:UMP phosphotransferase (EC 2.7.4.14, 2.7.4.22, 2.7.4.4), encoded by VEU83214.1.
- Uridine + dUTP <-> H+ + UMP + dUDP in the cytosol. dUTP:uridine 5'-phosphotransferase (EC 2.7.1.48), encoded by VEU82616.1 or VEU83221.1.
- ITP + Uridine <-> H+ + IDP + UMP in the cytosol. ITP:uridine 5'-phosphotransferase (EC 2.7.1.48), encoded by VEU83221.1.
- ITP + Cytidine <-> IDP + CMP + H+ in the cytosol. ITP:cytidine 5'-phosphotransferase (EC 2.7.1.48), encoded by VEU83221.1.
- dUTP + Cytidine <-> dUDP + CMP + H+ in the cytosol. dUTP:cytidine 5'-phosphotransferase (EC 2.7.1.48), encoded by VEU82616.1 or VEU83221.1.
- ATP + H+ + dUMP <-> ADP + dUDP in the cytosol. ATP:dUMP phosphotransferase (EC 2.7.4.4, 2.7.4.9), encoded by VEU82942.1.
- dGTP + Cytidine <-> CMP + H+ + dGDP in the cytosol. dGTP:cytidine 5'-phosphotransferase (EC 2.7.1.48), encoded by VEU82616.1 or VEU83221.1.
- ATP + H+ + dTMP <-> ADP + dTDP in the cytosol. ATP:dTMP phosphotransferase (EC 2.7.4.12, 2.7.4.13, 2.7.4.9), encoded by VEU82942.1.
- ATP + dTDP -> ADP + TTP in the cytosol. ATP:dTDP phosphotransferase (EC 2.7.4.6), no gene assigned.
- TTP + Cytidine -> CMP + H+ + dTDP in the cytosol. dTTP:cytidine 5'-phosphotransferase (EC 2.7.1.48), encoded by VEU82616.1 or VEU83221.1.
- UTP + Uridine -> UDP + H+ + UMP in the cytosol. UTP:uridine 5'-phosphotransferase (EC 2.7.1.48), encoded by VEU82616.1 or VEU83221.1.
- Phosphate + Uridine <-> Uracil + Ribose 1-phosphate in the cytosol. Uridine:phosphate alpha-D-ribosyltransferase (EC 2.4.2.2, 2.4.2.3), encoded by VEU82852.1 or VEU82366.1.
- Uracil + ribose-5-phosphate -> H2O + Pseudouridine 5'-phosphate in the cytosol. uracil hydro-lyase (adding D-ribose 5-phosphate;pseudouridine-5'-phosphate-forming) (EC 3.2.-.-, 4.2.1.70), encoded by VEU82496.1.
- Uracil + PRPP -> PPi + H+ + UMP in the cytosol. UMP:diphosphate phospho-alpha-D-ribosyltransferase (EC 2.4.2.9), encoded by VEU82890.1.
- Phosphate + Deoxyuridine <-> Uracil + deoxyribose-1-phosphate in the cytosol. deoxyuridine:orthophosphate 2-deoxy-D-ribosyltransferase (EC 2.4.2.1, 2.4.2.23, 2.4.2.3), encoded by VEU82380.1 or VEU82366.1.
- Thymidine + Phosphate <-> Thymine + deoxyribose-1-phosphate in the cytosol. thymidine:phosphate deoxy-alpha-D-ribosyltransferase (EC 2.4.2.2, 2.4.2.4), encoded by VEU82366.1.
- Phosphate + Cytidine <-> Cytosine + Ribose 1-phosphate in the cytosol. Cytidine:orthophosphate alpha-D-ribosyltransferase (EC 2.4.2.2), encoded by VEU82366.1.
- GTP + Uridine -> GDP + H+ + UMP in the cytosol. GTP:uridine 5'-phosphotransferase (EC 2.7.1.48), encoded by VEU83221.1.
- ATP + Uridine -> ADP + H+ + UMP in the cytosol. ATP:uridine 5'-phosphotransferase (EC 2.7.1.48), encoded by VEU83221.1.
- dATP + Cytidine <-> CMP + H+ + dADP in the cytosol. dATP:cytidine 5'-phosphotransferase (EC 2.7.1.48), encoded by VEU82616.1 or VEU83221.1.
- NADPH + H+ + trdox <-> NADP + trdrd in the cytosol. NADPH:oxidized-thioredoxin oxidoreductase (EC 1.6.4.5, 1.8.1.9), encoded by VEU82947.1 or VEU83103.1 or VEU82168.1.
- trdrd + CTP -> trdox + H2O + dCTP in the cytosol. 2'-Deoxyuridine 5'-triphosphate:oxydized-thioredoxin 2'-oxidoreductase (EC 1.17.4.2), encoded by VEU83126.1.
- UTP + trdrd -> H2O + dUTP + trdox in the cytosol. 2'-Deoxyuridine 5'-triphosphate:oxydized-thioredoxin 2'-oxidoreductase (EC 1.17.4.2), encoded by VEU83126.1.
- H2O + dUTP -> PPi + 2 H+ + dUMP in the cytosol. dUTP nucleotidohydrolase (EC 3.6.1.19, 3.6.1.23), encoded by VEU83211.1.
- H2O + dUMP -> Phosphate + Deoxyuridine in the cytosol. 2'-Deoxyuridine 5'-monophosphate phosphohydrolase (EC 3.1.3.5), encoded by VEU82383.1 or VEU82484.1 or VEU82383.1 or VEU83225.1.
- Deoxyuridine + ATP -> ADP + H+ + dUMP in the cytosol. ATP:deoxyuridine 5'-phosphotransferase (EC 2.7.1.21), encoded by VEU82991.1.
- 5-10-Methylenetetrahydrofolate + dUMP -> dTMP + Dihydrofolate in the cytosol. 5,10-Methylenetetrahydrofolate:dUMP C-methyltransferase (EC 2.1.1.45), encoded by VEU82374.1.
- dTMP + H2O -> Phosphate + Thymidine in the cytosol. Thymidylate 5'-phosphohydrolase (EC 3.1.3.35, 3.1.3.5), encoded by VEU82484.1 or VEU82383.1 or VEU83225.1.
- ATP + Thymidine -> ADP + H+ + dTMP in the cytosol. ATP:thymidine 5'-phosphotransferase (EC 2.7.1.21), encoded by VEU82991.1.
- UDP + trdrd -> H2O + dUDP + trdox in the cytosol. 2'-Deoxyuridine 5'-diphosphate:oxidized-thioredoxin 2'-oxidoreductase (EC 1.17.4.1), encoded by VEU83130.1 and VEU83128.1 and VEU83129.1.
- ATP + CDP -> ADP + CTP in the cytosol. ATP:CDP phosphotransferase (EC 2.7.4.6), no gene assigned.
- H2O + dCMP -> Deoxycytidine + Phosphate in the cytosol. 2'-Deoxycytidine 5'-monophosphate phosphohydrolase (EC 3.1.3.-, 3.1.3.5), encoded by VEU82383.1 or VEU82484.1 or VEU83225.1.
- H2O + H+ + Deoxycytidine -> NH3 + Deoxyuridine in the cytosol. Deoxycytidine aminohydrolase (EC 3.5.4.14, 3.5.4.5), encoded by VEU82049.1.
- H2O + H+ + dCMP -> dUMP + NH3 in the cytosol. dCMP aminohydrolase (EC 3.5.4.12), encoded by VEU82509.1.
- Pseudouridine + ATP -> Pseudouridine 5'-phosphate + ADP + H+ in the cytosol. ATP:pseudouridine 5'-phosphotransferase (EC 2.7.1.83), encoded by VEU82495.1.
- H2O + CMP -> Phosphate + Cytidine in the cytosol. Cytidine-5'-monophosphate phosphohydrolase (EC 3.1.3.5, 3.1.3.91), encoded by VEU82484.1 or VEU82383.1 or VEU83225.1.
- GTP + Cytidine -> GDP + CMP + H+ in the cytosol. GTP:cytidine 5'-phosphotransferase (EC 2.7.1.-, 2.7.1.48), encoded by VEU83221.1.
- ATP + Cytidine -> ADP + CMP + H+ in the cytosol. ATP:cytidine 5'-phosphotransferase (EC 2.7.1.-, 2.7.1.213, 2.7.1.48), encoded by VEU83221.1.
- UTP + Cytidine -> UDP + CMP + H+ in the cytosol. UTP:cytidine 5'-phosphotransferase (EC 2.7.1.48), encoded by VEU83221.1.
- H2O + H+ + Cytidine -> NH3 + Uridine in the cytosol. Cytidine aminohydrolase (EC 3.5.4.5), encoded by VEU82049.1.
- ATP + UDP -> ADP + UTP in the cytosol. ATP:UDP phosphotransferase (EC 2.7.4.6), no gene assigned.
- H2O + ATP + L-Glutamine + UTP -> ADP + Phosphate + L-Glutamate + CTP + 2 H+ in the cytosol. UTP:L-glutamine amido-ligase (ADP-forming) (EC 6.3.4.2), encoded by VEU83058.1.
- ATP + NH3 + UTP -> ADP + Phosphate + CTP + 2 H+ in the cytosol. UTP:ammonia ligase(ADP-forming) (EC 6.3.4.2), encoded by VEU83058.1.

Genes: VEU82564.1, VEU82616.1, VEU83221.1, VEU82383.1, VEU82484.1, VEU83225.1, VEU83126.1, VEU82509.1, VEU82366.1, VEU82495.1, VEU82991.1, VEU82496.1, VEU82890.1, VEU83058.1, VEU82852.1, VEU82942.1, VEU82049.1, VEU83130.1, VEU83128.1, VEU83129.1, VEU83214.1, VEU82380.1, VEU83211.1, VEU82947.1, VEU83103.1, VEU82168.1, VEU82374.1